One subsystem of AGORA2 Bacillus cereus G9241, a genome-scale metabolic model of Bacillus cereus G9241, version 2.01: 42 reactions and 50 genes.

- Aldophosphamide + H+ + NADH <-> Alcophosphamide + NAD+ in the cytosol. alcophosphamide:NAD+ oxidoreductase, encoded by WP_001969387.1 or WP_033692035.1 or AQ16_RS27505 or WP_033691146.1 or WP_033691708.1 or AQ16_RS18755 or AQ16_RS08915 or AQ16_RS01965.
- 1,4-Benzenedicarboxylic acid + H+ + NADH + O2 -> (3S,4R)-3,4-Dihydroxycyclohexa-1,5-diene-1,4-dicarboxylate + NAD+ in the cytosol. benzene-1,4-dicarboxylate, NADH:oxygen oxidoreductase, encoded by WP_001978201.1.
- H2O + NAD+ + o-Formylbenzoic acid <-> 2 H+ + NADH + Phthalate in the cytosol. 2-carboxybenzaldehyde dehydrogenase, encoded by AQ16_RS01200 or WP_002194892.1 or WP_000414855.1 or AQ16_RS21835.
- Cyclohexylamine + H2O + O2 -> Cyclohexanone + Hydrogen peroxide + Ammonium in the cytosol. Cyclohexylamine:oxygen oxidoreductase (deaminating), encoded by AQ16_RS18450 or WP_001973686.1.
- 6-Oxohexanoate + H+ <-> Cyclohexan-1,2-dione + H2O in the cytosol. cyclohexane-1,2-dione acylhydrolase (decyclizing), encoded by WP_001975479.1 or AQ16_RS11745.
- Acetyl-CoA + Chloramphenicol <-> Chloramphenicol 3-acetate + CoA in the cytosol. Acetyl-CoA:chloramphenicol O3-acetyltransferase, encoded by AQ16_RS16800.
- cis-3-Chloro-2-propene-1-ol + NAD+ <-> cis-3-Chloroallyl aldehyde + H+ + NADH in the cytosol. cis-3-Chloro-2-propene-1-ol:NAD+ oxidoreductase, encoded by WP_033692035.1 or AQ16_RS27505 or WP_001969387.1 or WP_033691146.1 or AQ16_RS18755 or WP_033691708.1 or AQ16_RS08915 or AQ16_RS01965.
- Cyclopropylmelamine + H2O + H+ <-> N-Cyclopropylammeline + Ammonium in the cytosol. Cyromazine hydrolase, encoded by AQ16_RS19005.
- N-Cyclopropylammeline + H2O + H+ <-> N-Cyclopropylammelide + Ammonium in the cytosol. N-Cyclopropylammeline Hydrolase, encoded by AQ16_RS19005.
- N-Cyclopropylammelide + H2O + H+ <-> Cyanuric acid + Cyclopropylamine in the cytosol. N-Cyclopropylammelide Hydrolase, encoded by AQ16_RS19005.
- Cephalosporin C + H2O <-> Acetate + Deacetylcephalosporin C + H+ in the cytosol. Cephalosporin-C acetylhdrolase, encoded by WP_001968544.1.
- 3,4-Dichloroaniline + Malonyl-CoA <-> N-(3,4-Dichlorophenyl)-malonamate + CoA in the cytosol. Malonyl-CoA:3,4-dichloroaniline N-malonyltransferase, encoded by AQ16_RS23505.
- Dichloromethane + H2O <-> 2 Hydrochloric Acid + formaldehyde in the cytosol. Dichloromethane chloride-lyase (chloride-hydrolysing), encoded by AQ16_RS06885.
- formaldehyde + Mycothiol + NAD+ <-> H+ + NADH + S-Formylmycothiol in the cytosol. formaldehyde:NAD+ oxidoreductase (mycothiol-formylating), encoded by AQ16_RS01200 or WP_002194892.1 or WP_000414855.1 or AQ16_RS21835.
- 5,6-Dihydro-5-fluorouracil + H2O <-> alpha-Fluoro-beta-ureidopropionic acid + H+ in the cytosol. 5,6-dihydro-5-fluorouracil amidohydrolase, encoded by AQ16_RS07685 or AQ16_RS03745 or AQ16_RS02100.
- 5-Deoxy-5-fluorocytidine + H2O + H+ <-> 5-Deoxy-5-fluorouridine + Ammonium in the cytosol. 5-deoxy-5-fluorocytidine aminohydrolase, encoded by AQ16_RS19765.
- S-Adenosyl-L-homocysteine + Erythromycin B + H+ <-> S-Adenosyl-L-methionine + Erythromycin D in the cytosol. S-adenosyl-L-methionine:erythromycin-D 3-O-methyltransferase, encoded by WP_000428850.1 or AQ16_RS06835.
- S-Adenosyl-L-homocysteine + Erythromycin A + H+ <-> S-Adenosyl-L-methionine + Erythromycin C in the cytosol. S-adenosyl-L-methionine:erythromycin-C 3-O-methyltransferase, encoded by WP_000428850.1 or AQ16_RS06835.
- 5-Fluorodeoxyuridine + ATP <-> 5-Fluorodeoxyuridine monophosphate + ADP in the cytosol. ATP:5-fluorodeoxyuridine 5-phosphotransferase, encoded by WP_000380508.1.
- 5-Fluorouracil + H+ + 5-Phospho-alpha-D-ribose 1-diphosphate <-> 5-Fluorouridine monophosphate + Diphosphate in the cytosol. 5-fluorouridine monophosphate:diphosphate phospho-alpha-D-ribosyl-transferase, encoded by WP_000879025.1 or AQ16_RS11355.
- ATP + Guanidinoethyl methyl phosphate <-> ADP + H+ + N-Phosphoguanidinoethyl methyl phosphate in the cytosol. ATP:guanidinoethyyl-methyl-phosphate phosphotransferase, encoded by AQ16_RS20825.
- H2O + 2-(2-Hydroxyphenyl)benzenesulfinate <-> 2-Hydroxybiphenyl + H+ + Sulfite in the cytosol. 2-hydroxybiphenyl-2-sulfinate sulfohydrolase, encoded by AQ16_RS20695 or WP_050412758.1 or WP_033692383.1.
- Chloral Hydrate + H+ + NADH -> Trichloroethanol + H2O + NAD+ in the cytosol. Trichloroethanol:NAD+ Oxidoreductase (EC 1.1.1.1), encoded by WP_033692035.1 or AQ16_RS27505 or WP_001969387.1 or WP_033691146.1 or AQ16_RS18755 or WP_033691708.1 or AQ16_RS08915 or AQ16_RS01965. KEGG R07105.
- 2-Hydroxy-4-hydroxymethyl-benzaldehyde + H2O + NAD+ <-> 4-Hydroxymethylsalicylate + 2 H+ + NADH in the cytosol. 4-Hydroxymethylsalicylaldehyde: NAD+ Oxidoreductase, encoded by WP_000414855.1 or AQ16_RS21835 or AQ16_RS01200 or WP_002194892.1.
- 1-Hydroxy-2-naphthaldehyde + H2O + NAD+ <-> 1-Hydroxy-2-naphthoate + 2 H+ + NADH in the cytosol. 1-Hydroxy-2-naphthaldehyde: NAD+ Oxidoreductase, encoded by WP_002194892.1 or AQ16_RS01200 or WP_000414855.1 or AQ16_RS21835.
- 4-Hydroxy-5-phenyltetrahydro-1,3-oxazin-2-one + NAD+ <-> 5-Phenyl-1,3-oxazinane-2,4-dione + H+ + NADH in the cytosol. 4-hydroxy-5-phenyltetrahydro-1,3-oxazin-2-one:NAD+ oxidoreductase, encoded by AQ16_RS18755 or WP_033691708.1 or WP_033691146.1 or WP_033692035.1 or AQ16_RS27505 or WP_001969387.1 or AQ16_RS01965 or AQ16_RS08915.
- Isopenicillin N <-> Penicillin N in the cytosol. Isopenicillin N epimerase?è, encoded by WP_001975697.1 or WP_001970306.1.
- ATP + Deoxy-5-methylcytidylate <-> 5-Methyldeoxycytidine diphosphate + ADP in the cytosol. ATP:5-methyldeoxycytidine-5-phosphate phosphotransferase, encoded by WP_001248049.1 or WP_000042663.1.
- H2O + 2-Hydroxy-3-methylbenzaldehyde + NAD+ <-> 3-Methylsalicylate + 2 H+ + NADH in the cytosol. 3-Methylsalicylaldehyde: NAD+ Oxidoreductase, encoded by AQ16_RS21835 or WP_000414855.1 or AQ16_RS01200 or WP_002194892.1.
- Thiopurine + 2 H2O + 2 O2 -> 6-Thiourate + 2 Hydrogen peroxide in the cytosol. 6-mercaptopurin:oxygen oxidoreductase, encoded by WP_002194575.1.
- 1-Naphthaldehyde + H2O + NAD+ <-> alpha-Naphthoic acid + 2 H+ + NADH in the cytosol. 1-Naphthaldehyde: NAD+ Oxidoreductase, encoded by AQ16_RS21835 or WP_000414855.1 or AQ16_RS01200 or WP_002194892.1.
- 2-Naphthaldehyde + H2O + NAD+ <-> beta-Naphthoic acid + 2 H+ + NADH in the cytosol. 2-Naphthaldehyde: NAD+ Oxidoreductase, encoded by WP_000414855.1 or AQ16_RS21835 or AQ16_RS01200 or WP_002194892.1.
- H2O + Penicillin <-> H+ + Penicilloic acid in the cytosol. Penicillin hydrolase, encoded by AQ16_RS07685 or AQ16_RS03745 or AQ16_RS02100.
- H2O + Pentanamide <-> Valeric Acid + Ammonium in the cytosol. Pentanamide amidohydrolase, encoded by WP_001968269.1.
- H2O + Penicillin G -> Benzylpenicilloic acid + H+ in the cytosol. Penicillin G Hydrolase, encoded by AQ16_RS02100 or AQ16_RS07685 or AQ16_RS03745.
- H2O + Paraoxon <-> 4-nitrophenolate + Diethylphosphoric acid + H+ in the cytosol. Paraoxon Hydrolase, encoded by WP_001973182.1 or AQ16_RS06220.
- H2O + Parathion <-> 4-nitrophenolate + Diethylthiophosphoric acid + H+ in the cytosol. Parathion Hydrolase, encoded by AQ16_RS06220 or WP_001973182.1.
- 2-Phenyl-1,3-propanediol monocarbamate + NAD+ <-> 3-Carbamoyl-2-phenylpropionaldehyde + H+ + NADH in the cytosol. 2-phenyl-1,3-propanediol monocarbamate:NAD+ oxidoreductase, encoded by AQ16_RS08915 or AQ16_RS01965 or AQ16_RS27505 or WP_033692035.1 or WP_001969387.1 or WP_033691146.1 or AQ16_RS18755 or WP_033691708.1.
- ATP + Streptomycin <-> ADP + Streptomycin 6-phosphate in the cytosol. ATP:streptomycin 6-phosphotransferase, encoded by AQ16_RS12985 or AQ16_RS12990.
- NAD+ + trans-3-Chloro-2-propene-1-ol <-> H+ + NADH + trans-3-Chloroallyl aldehyde in the cytosol. trans-3-Chloro-2-propene-1-ol:NAD+ oxidoreductase, encoded by AQ16_RS08915 or AQ16_RS01965 or AQ16_RS27505 or WP_033692035.1 or WP_001969387.1 or WP_033691146.1 or AQ16_RS18755 or WP_033691708.1.
- 6-Thioinosine 5-monophosphate + H2O + NAD+ <-> 6-Thioxanthine 5-monophosphate + H+ + NADH in the cytosol. 6-thioinosine 5-monophosphate:NAD+ oxidoreductase, encoded by WP_000264078.1.
- ATP + Viomycin <-> ADP + H+ + O-Phosphoviomycin in the cytosol. ATP:viomycin O-phosphotransferase, encoded by WP_001976227.1 or WP_000715478.1 or WP_000977671.1 or AQ16_RS19130.

Subsystem: Xenobiotics metabolism